One subsystem of Aliivibrio_salmonicida_A_NWS_MAG_00012_testmultiplegenomes (TheMEMOLab/SalmonMicrobialGenomeAtlas_SMGA), a genome-scale metabolic model of Aliivibrio salmonicida: 3 reactions and 4 genes.

- ATP + GTP + H2O + sulfate → 5-adenylyl sulfate(2-) + GDP + phosphate + Diphosphate in the cytosol. Sulfate adenyltransferase (EC 2.7.7.4), encoded by Aliivibrio_salmonicida_A_NWS_MAG_00012__testmultiplegenomes.RAST.CDS.2763 and Aliivibrio_salmonicida_A_NWS_MAG_00012__testmultiplegenomes.RAST.CDS.2764.
- hydrogen cyanide + thiosulfate(2-) ⇌ H+ + Sulfite + thiocyanate in the cytosol. Thiosulfate Sulfurtransferase, encoded by Aliivibrio_salmonicida_A_NWS_MAG_00012__testmultiplegenomes.RAST.CDS.456.
- H+ + NADPH + Oxidized thioredoxin ⇌ NADP+ + Reduced thioredoxin in the cytosol. Thioredoxin reductase (EC 1.8.1.9), encoded by Aliivibrio_salmonicida_A_NWS_MAG_00012__testmultiplegenomes.RAST.CDS.1761.

Subsystem: Sulfur metabolism